Naphthalene degradation in Pseudomonas aeruginosa B136-33
Subsystem of Path2Models BMID000000142594, a genome-scale metabolic model of Pseudomonas aeruginosa B136-33. It holds 2 reactions and 3 genes.
The model assigns no subsystems; reactions are grouped by the KEGG pathway of their KEGG reaction, so a group may be only a fragment of its pathway. Arrows are two-way because the pipeline did not curate directions.

reaction | equation | compartment | EC | gene rule | PMID
1-hydroxymethylnaphthalene:NAD+ oxidoreductase | H(+) + NADH(2-) + 1-naphthaldehyde ⇌ (1-naphthyl)methanol + NAD(+) | intracellular | 1.1.1.1 | G655_06650 or G655_13985 or G655_28540 | -
(2-naphthyl)methanol:NAD+ oxidoreductase | H(+) + NADH(2-) + 2-naphthaldehyde ⇌ (2-naphthyl)methanol + NAD(+) | intracellular | 1.1.1.1, 1.1.1.90 | G655_06650 or G655_13985 or G655_28540 | -